ethylene glycol degradation in an organism or community that the file does not name
Subsystem of 2775506928_genes (wtscott31/megasphaera-mjr8396c-gem), a genome-scale metabolic model of an organism or community that the file does not name. It holds 6 reactions and 3 genes.

- NAD + 1,2-Ethanediol <=> H+ + NADH + Glycolaldehyde in the cytosol. 1,2-Ethanediol:NAD+ oxidoreductase (EC 1.1.1.77), encoded by 2776383206.
- H2O + NAD + Glycolaldehyde <=> 2 H+ + NADH + Glycolate in the cytosol. glycolaldehyde:NAD+ oxidoreductase (EC 1.2.1.21), encoded by 2776383028 or 2776383276.
- NAD + 1,2-Propanediol <=> H+ + NADH + L-Lactaldehyde in the cytosol. Propane-1,2-diol:NAD+ oxidoreductase (EC 1.1.1.77), encoded by 2776383206.
- H2O + NAD + L-Lactaldehyde => 2 H+ + L-Lactate + NADH in the cytosol. (S)-lactaldehyde:NAD+ oxidoreductase (EC 1.2.1.21), encoded by 2776383028 or 2776383276.
- NAD + (2S)-propane-1,2-diol <=> H+ + NADH + L-Lactaldehyde in the cytosol. (S)-Propane-1,2-diol:NAD+ oxidoreductase (EC 1.1.1.77), encoded by 2776383206.
- NAD + (R)-1,2-Propanediol <=> H+ + NADH + D-Lactaldehyde in the cytosol. (R)-Propane-1,2-diol:NAD+ oxidoreductase (EC 1.1.1.77), encoded by 2776383206.